One subsystem of Path2Models BMID000000141543, a genome-scale metabolic model of Pelodictyon luteolum (strain DSM 273): 16 reactions and 26 genes.
The model assigns no subsystems; reactions are grouped by the KEGG pathway of their KEGG reaction, so a group may be only a fragment of its pathway. Arrows are two-way because the pipeline did not curate directions.

- H2O + cis-aconitate(3-) <-> isocitrate(3-) in the intracellular. isocitrate hydro-lyase (cis-aconitate-forming) (EC 4.2.1.3), encoded by Plut_0556.
- H2O + cis-aconitate(3-) <-> citrate in the intracellular. citrate hydro-lyase (cis-aconitate-forming) (EC 4.2.1.3, 4.2.1.4), encoded by Plut_0556 or MetaCyc_GHDM_567_MONOMER.
- H2O + acetyl-CoA(4-) + oxaloacetate <-> H(+) + CoA + citrate in the intracellular. acetyl-CoA:oxaloacetate C-acetyltransferase (thioester-hydrolysing) (EC 2.3.3.1, 2.3.3.3, 4.1.3.7), encoded by Plut_0336 or Plut_1061 or Plut_1062 or MetaCyc_GHDM_347_MONOMER.
- H(+) + L-glutamine zwitterion + ADP + phosphate <-> NH4(+) + ATP + L-glutamate in the intracellular. L-Glutamate:ammonia ligase (ADP-forming) (EC 6.3.1.2), encoded by Plut_1413 or MetaCyc_GHDM_1423_MONOMER.
- 2 H(+) + 2 reduced ferredoxin + 2-oxoglutarate + L-glutamine zwitterion <-> 2 oxidized ferredoxin + 2 L-glutamate in the intracellular. L-glutamate:ferredoxin oxidoreductase (transaminating) (EC 1.4.7.1), encoded by Plut_0502 or MetaCyc_GHDM_514_MONOMER.
- glycine + (6S)-5,6,7,8-tetrahydrofolate + NAD(+) <-> NADH(2-) + CO(2) + NH4(+) + (6R)-5,10-methylenetetrahydrofolate in the intracellular. glycine synthase (EC 1.4.4.2, 1.8.1.4, 2.1.2.10), encoded by Plut_1615 or Plut_0396 or MetaCyc_GHDM_407_MONOMER.
- (6R)-5,10-methylenetetrahydrofolate + H2O + glycine <-> L-serine + (6S)-5,6,7,8-tetrahydrofolate in the intracellular. 5,10-Methylenetetrahydrofolate:glycine hydroxymethyltransferase (EC 2.1.2.1), encoded by Plut_1590 or Plut_0396 or MetaCyc_GHDM_1595_MONOMER.
- L-serine + glyoxylate <-> glycine + 3-hydroxypyruvate in the intracellular. L-Serine:glyoxylate aminotransferase (EC 2.6.1.45), encoded by Plut_1590 or MetaCyc_GHDM_166_MONOMER.
- H2O + 10-formyltetrahydrofolate(2-) <-> H(+) + formate + (6S)-5,6,7,8-tetrahydrofolate in the intracellular. 10-Formyltetrahydrofolate amidohydrolase (EC 3.5.1.10), encoded by Plut_0467 or MetaCyc_GHDM_479_MONOMER.
- H(+) + NADH(2-) + oxaloacetate <-> NAD(+) + (S)-malate in the intracellular. (S)-malate:NAD+ oxidoreductase (EC 1.1.1.299, 1.1.1.37, 1.1.1.38), encoded by Plut_1510 or MetaCyc_GHDM_1518_MONOMER.
- succinyl-CoA(5-) <-> (R)-methylmalonyl-CoA(5-) in the intracellular. (R)-Methylmalonyl-CoA CoA-carbonylmutase (EC 5.4.99.2), encoded by Plut_1291 or Plut_1292.
- (R)-methylmalonyl-CoA(5-) <-> (S)-methylmalonyl-CoA(5-) in the intracellular. Methylmalonyl-CoA epimerase (EC 5.1.99.1), encoded by Plut_1289.
- 2 H(+) + 3-phospho-D-glycerate + 2-phosphonatoglycolate(3-) <-> D-ribulose 1,5-bisphosphate(4-) + dioxygen in the intracellular. D-Ribulose 1,5-bisphosphate oxygenase (EC 4.1.1.-, 4.1.1.39), encoded by Plut_0412.
- 2 H2O + dioxygen <-> 2 hydrogen peroxide in the intracellular. hydrogen-peroxide:hydrogen-peroxide oxidoreductase (EC 1.11.1.21, 1.11.1.6), no gene assigned.
- H2O + 2-phosphonatoglycolate(3-) <-> glycolate + phosphate in the intracellular. 2-Phosphoglycolate phosphohydrolase (EC 3.1.3.18), encoded by Plut_1252 or MetaCyc_GHDM_1260_MONOMER.
- (2S)-ethylmalonyl-CoA <-> (S)-ethylmalonyl-CoA in the intracellular. (2S)-ethylmalonyl-CoA epimerase (EC 5.1.99.1), encoded by Plut_1289.

Subsystem: Glyoxylate and dicarboxylate metabolism